GCA_000165735.1 (dienerlab/2026_strain_course): beta-alanine biosynthesis II
Organism: an organism or community that the file does not name
6 reactions and 3 genes.

- 2 H+ + FAD + Propionyl-CoA → Acrylyl-CoA + FADH2 in the cytosol. Propanoyl-CoA:(acceptor) 2,3-oxidoreductase (EC 1.3.8.1), encoded by GL538208_1_325 or GL538208_1_462. KEGG R00924; MetaNetX MNXR103101.
- 3-Hydroxypropanoyl-CoA ⇌ H2O + Acrylyl-CoA in the cytosol. 3-Hydroxypropionyl-CoA hydro-lyase (EC 4.2.1.116), encoded by GL538177_1_31. KEGG R03045; MetaNetX MNXR100691.
- FADH2 + Crotonyl-CoA → H+ + FAD + Butyryl-CoA in the cytosol. Butanoyl-CoA:oxygen 2-oxidoreductase (EC 1.3.8.1), encoded by GL538208_1_325 or GL538208_1_462. KEGG R01175; MetaNetX MNXR95302.
- O2 + 2 Isobutyryl-CoA → 2 H2O + 2 Methacrylyl-CoA in the cytosol. 2-Methylpropanoyl-CoA:oxygen 2,3-oxidoreductase (EC 1.3.8.1), encoded by GL538208_1_325 or GL538208_1_462.
- O2 + 2 2-Methylbutyryl-CoA → 2 H2O + 2 Tiglyl-CoA in the cytosol. (S)-2-methylbutanoyl-CoA:oxygen 2,3-oxidoreductase (EC 1.3.8.1), encoded by GL538208_1_325 or GL538208_1_462.
- H+ + FAD + Hexanoyl-CoA ⇌ FADH2 + (2E)-Hexenoyl-CoA in the cytosol. Hexanoyl-CoA:(acceptor) 2,3-oxidoreductase (EC 1.3.8.1), encoded by GL538208_1_325 or GL538208_1_462. KEGG R04751; MetaNetX MNXR109093.